# Cardiolipin Biosynthesis CL(13:0/i-14:0/18:2(9Z,11Z)/19:0) (SMP0197471)

Organism: Homo sapiens
Category: Metabolite Pathway / Metabolic

## Description
Cardiolipin (CL) is an important component of the inner mitochondrial membrane where it constitutes about 20% of the total lipid composition. It is essential for the optimal function of numerous enzymes that are involved in mitochondrial energy metabolism (Wikipedia). Cardiolipin biosynthesis occurs mainly in the mitochondria, but there also exists an alternative synthesis route for CDP-diacylglycerol that takes place in the endoplasmic reticulum. This second route may supplement this pathway. All membrane-localized enzymes are coloured dark green in the image. First, dihydroxyacetone phosphate (or glycerone phosphate) from glycolysis is used by the cytosolic enzyme glycerol-3-phosphate dehydrogenase [NAD(+)] to synthesize sn-glycerol 3-phosphate. Second, the mitochondrial outer membrane enzyme glycerol-3-phosphate acyltransferase esterifies an acyl-group to the sn-1 position of sn-glycerol 3-phosphate to form 1-acyl-sn-glycerol 3-phosphate (lysophosphatidic acid or LPA). Third, the enzyme 1-acyl-sn-glycerol-3-phosphate acyltransferase converts LPA into phosphatidic acid (PA or 1,2-diacyl-sn-glycerol 3-phosphate) by esterifying an acyl-group to the sn-2 position of the glycerol backbone. PA is then transferred to the inner mitochondrial membrane to continue cardiolipin synthesis. Fourth, magnesium-dependent phosphatidate cytidylyltransferase catalyzes the conversion of PA into CDP-diacylglycerol. Fifth, CDP-diacylglycerol--glycerol-3-phosphate 3-phosphatidyltransferase synthesizes phosphatidylglycerophosphate (PGP). Sixth, phosphatidylglycerophosphatase and protein-tyrosine phosphatase dephosphorylates PGP to form phosphatidylglycerol (PG). Last, cardiolipin synthase catalyzes the synthesis of cardiolipin by transferring a phosphatidyl group from a second CDP-diacylglycerol to PG. It requires a divalent metal cation cofactor.

## References
PMID 16678169, PMID 21173190, PMID 22409430, PMID 16460752, PMID 24549054, PMID 7772607, PMID 14702039, PMID 17974005